AGORA2 Streptococcus pneumoniae GA58981: genome-scale metabolic model of Streptococcus pneumoniae GA58981 (version 2.01)
AGORA2 reconstructs the metabolism of human-associated microbes: drafts from KBase/ModelSEED refined with the DEMETER pipeline (Heinken et al. 2023, PMID 36658342).

The model has 1108 reactions, 950 metabolites and 661 genes. Metabolites by compartment: cytosol 807, extracellular space 143.

Subsystems (reactions, genes):
- Exchange/demand reaction: 157, 109
- Transport, extracellular: 142, 129
- Glycerophospholipid metabolism: 123, 15
- Fatty acid synthesis: 92, 3
- Nucleotide interconversion: 54, 31
- Cell wall biosynthesis: 52, 20
- Glycolysis/gluconeogenesis: 30, 31
- Folate metabolism: 23, 17
- Valine, leucine, and isoleucine metabolism: 22, 11
- Pyrimidine synthesis: 22, 15
- Ubiquinone and other terpenoid-quinone biosynthesis: 21, 1
- Starch and sucrose metabolism: 19, 7
- Methionine and cysteine metabolism: 18, 20
- Peptide metabolism: 18, 2
- Pentose phosphate pathway: 18, 16
- Pyruvate metabolism: 15, 18
- Arginine and proline metabolism: 14, 10
- Aminosugar metabolism: 14, 18
- Glycine, serine, alanine, and threonine metabolism: 12, 10
- Vitamin B12 metabolism: 11, 1
- CoA synthesis: 11, 10
- Purine synthesis: 11, 10
- Vitamin B2 metabolism: 11, 9
- Phenylalanine metabolism: 11, 12
- NAD metabolism: 11, 9
- Galactose metabolism: 10, 20
- Alanine and aspartate metabolism: 9, 10
- Terpenoid backbone biosynthesis: 9, 1
- Thiamine metabolism: 9, 12
- Lysine metabolism: 8, 8
- Tryptophan metabolism: 8, 11
- Fructose and mannose metabolism: 8, 8
- Plant polysaccharide degradation: 8, 1
- Purine catabolism: 7, 6
- Heme synthesis: 7, 2
- Pyrimidine catabolism: 7, 7
- Pentose and glucuronate interconversions: 6, 4
- Glutamate metabolism: 6, 5
- Glutathione metabolism: 5, 3
- Drug metabolism: 5, 4
- Squalene and cholesterol synthesis: 5, 5
- Nucleotide salvage pathway: 4, 4
- Reactions with no subsystem: 4, 5
- Urea cycle: 4, 2
- Vitamin B6 metabolism: 3, 4
- Tetrahydrobiopterin metabolism: 3, 2
- Cholesterol metabolism: 3, 2
- Hyaluronan metabolism: 3, 0
- Inositol phosphate metabolism: 3, 1
- Propanoate metabolism: 3, 4
- Tyrosine metabolism: 3, 4
- Butanoate metabolism: 2, 5
- Fatty acid oxidation: 2, 3
- Nucleotide sugar metabolism: 2, 2
- Lipopolysaccharide biosynthesis: 2, 2
- tRNA Charging: 2, 1
- ROS detoxification: 2, 2
- Benzoate degradation: 1, 1
- Ascorbate and aldarate metabolism: 1, 1
- Beta-alanine metabolism: 1, 0
- Biotin metabolism: 1, 3
- Citric acid cycle: 1, 0
- Miscellaneous: 1, 1
- Biosynthesis of siderophore group nonribosomal peptides: 1, 1
- Glyoxylate and dicarboxylate metabolism: 1, 1
- Oxidative phosphorylation: 1, 1
- Lipoate metabolism: 1, 1
- Others: 1, 2
- Sulfur metabolism: 1, 2
- Methane metabolism: 1, 0
- Unassigned: 1, 3